# Sulfur cycle - Salipaludibacillus sp. LMS25
KEGG pathway slms01320
Organism: Salipaludibacillus sp. LMS25 (Prokaryotes > Bacteria > Bacilli > Salipaludibacillus)
Derived from the reference map by orthology, which does not show that the pathway is active here.
Class: Pathway map

Assimilatory sulfate reduction, sulfate => H2S (module M00176, partly present)
1. Sulfate => Adenylyl sulfate. ATP + Sulfate <=> Diphosphate + Adenylyl sulfate (R00529, EC 2.7.7.4). Catalysed by sulfate adenylyltransferase: sat (MM221_17405).
2. Adenylyl sulfate => 3'-Phosphoadenylyl sulfate. ATP + Adenylyl sulfate <=> ADP + 3'-Phosphoadenylyl sulfate (R00509, EC 2.7.1.25). Catalysed by adenylylsulfate kinase: cysC (MM221_17400).
3. 3'-Phosphoadenylyl sulfate => Sulfite. Thioredoxin + 3'-Phosphoadenylyl sulfate <=> Thioredoxin disulfide + Sulfite + Adenosine 3',5'-bisphosphate (R02021, EC 1.8.4.8). Catalysed by phosphoadenosine phosphosulfate reductase: MM221_17410.
4. Sulfite => Hydrogen sulfide. Reaction R00858 or R00859. No gene is listed for this step.

Further reactions
Hydrogen sulfide => L-Cysteine. O-Acetyl-L-serine + Hydrogen sulfide <=> L-Cysteine + Acetate (R00897, EC 2.5.1.47). Catalysed by cysteine synthase: cysK (MM221_03445), cysK (MM221_09180).

Other genes on the map
MM221_08525: DoxX family membrane protein [K16937; EC 1.8.5.2]

Modules complete in this genome
Cysteine biosynthesis, serine => cysteine (M00021)
